L-selenocysteine biosynthesis I (bacteria) in an organism or community that the file does not name
Subsystem of MJR8396C (wtscott31/megasphaera-mjr8396c-gem), a genome-scale metabolic model of an organism or community that the file does not name. It holds 3 reactions and 3 genes.

1. ATP:selenide, water phosphotransferase, EC 2.7.9.3
   H2O + ATP + Selenide <-> Phosphate + 2 H+ + AMP + Selenophosphate  (cytosol)
   Genes: KQ958198_1_52

2. selenophosphate:L-seryl-tRNASec selenium transferase, EC 2.9.1.1
   H+ + Selenophosphate + L-Seryl-tRNA(Sec) <-> Phosphate + L-Selenocysteinyl-tRNA(Sec)  (cytosol)
   Genes: KQ958198_1_45

3. L-Serine:tRNA(Ser) ligase (AMP-forming), EC 6.1.1.11
   ATP + L-Serine + tRNA(Ser) <-> PPi + 2 H+ + AMP + L-Seryl-tRNA(Ser)  (cytosol)
   Genes: KQ958162_1_15

Genes: KQ958198_1_52, KQ958162_1_15, KQ958198_1_45